Biosynthesis of vancomycin group antibiotics in Vibrio harveyi (strain ATCC BAA-1116 / BB120)
Subsystem of Path2Models BMID000000141415, a genome-scale metabolic model of Vibrio harveyi (strain ATCC BAA-1116 / BB120). It holds 1 reaction and 1 gene.
The model assigns no subsystems; reactions are grouped by the KEGG pathway of their KEGG reaction, so a group may be only a fragment of its pathway. Arrows are two-way because the pipeline did not curate directions.

reaction | equation | compartment | EC | gene rule | PMID
MNXR5009_i: dTDPglucose 4,6-hydro-lyase | H2O + dTDP-4-dehydro-6-deoxy-alpha-D-glucose <=> dTDP-alpha-D-glucose | intracellular | 4.2.1.46 | MetaCyc_GJCH_5710_MONOMER | -